Glutathione metabolism in Corynebacterium pseudotuberculosis P54B96
Subsystem of Path2Models BMID000000141004, a genome-scale metabolic model of Corynebacterium pseudotuberculosis P54B96. It holds 7 reactions and 7 genes.
The model assigns no subsystems; reactions are grouped by the KEGG pathway of their KEGG reaction, so a group may be only a fragment of its pathway. Arrows are two-way because the pipeline did not curate directions.

reaction | equation | compartment | EC | gene rule | PMID
MNXR2793_i: 6-phospho-D-gluconate:NADP+ 2-oxidoreductase (decarboxylating) | CO(2) + D-ribulose 5-phosphate(2-) + NADPH <-> 6-phosphonatooxy-D-gluconate + NADP(+) | intracellular | 1.1.1.-, 1.1.1.44 | CpP54B96_1024 | -
MNXR2456_i: D-glucose-6-phosphate:NADP+ 1-oxidoreductase | H(+) + 6-O-phosphono-D-glucono-1,5-lactone + NADPH <-> NADP(+) + beta-D-glucose 6-phosphate(2-) | intracellular | 1.1.1.49 | CpP54B96_1119 | -
MNXR31729_i: Isocitrate:NADP+ oxidoreductase (decarboxylating) | CO(2) + 2-oxoglutarate + NADPH <-> NADP(+) + isocitrate(3-) | intracellular | 1.1.1.42 | CpP54B96_0463 | -
MNXR2826_i: glutathione:NADP+ oxidoreductase | H(+) + glutathione disulfide(2-) + NADPH <-> NADP(+) + 2 glutathione | intracellular | 1.6.4.2, 1.8.1.7 | CpP54B96_1317 | -
MNXR2828_i: glutathione:hydrogen-peroxide oxidoreductase | hydrogen peroxide + 2 glutathione <-> glutathione disulfide(2-) + 2 H2O | intracellular | 1.11.1.9 | CpP54B96_1760 | -
MNXR15854_i: R04951 | H2O + R-S-Cysteinylglycine <-> S-alkyl-L-cysteine + glycine | intracellular | 3.4.11.1, 3.4.11.2, 3.4.11.23, 3.4.13.- | CpP54B96_1636 or CpP54B96_1457 | -
MNXR718_i: L-cysteinylglycine dipeptidase | H2O + L-cysteinylglycine <-> glycine + L-cysteine zwitterion | intracellular | 3.4.11.1, 3.4.11.2, 3.4.11.23, 3.4.13.-, 3.4.13.18, 3.4.13.3 | CpP54B96_1636 or CpP54B96_1457 | -